D-Glutamine and D-glutamate metabolism in Clostridium sp. CAG:221 (metagenomic species pangenome msp_0697)
Subsystem of Gut microbiome atlas model msp_0697, a genome-scale metabolic model of Clostridium sp. CAG:221 (metagenomic species pangenome msp_0697). It holds 4 reactions.
The model file names no subsystems; reactions are grouped by the subsystem or pathway that their identifiers have in BiGG, VMH, KEGG or MetaCyc, so a group may be only a fragment of its pathway.

1. L-Glutamate racemase (rxn00193), EC 5.1.1.3
   L-Glutamate <=> D-Glutamate  (cytosol)

2. UDP-N-acetylmuramoyl-L-alanine:D-glutamate ligase(ADP-forming) (rxn02008), EC 6.3.2.9
   ATP + D-Glutamate + UDP-N-acetylmuramoyl-L-alanine => ADP + Phosphate + H+ + UDP-N-acetylmuramoyl-L-alanyl-D-glutamate  (cytosol)

3. D-Glutamine amidohydrolase (rxn01153), EC 3.5.1.2, 3.5.1.35, 3.5.1.38
   H2O + D-Glutamine => NH3 + D-Glutamate  (cytosol)

4. UDP-N-acetylmuramate:L-alanine ligase (ADP-forming) (rxn02286), EC 6.3.2.8
   ATP + L-Alanine + UDP-MurNAc => ADP + Phosphate + H+ + UDP-N-acetylmuramoyl-L-alanine  (cytosol)